Generic genome-scale metabolic model of Homo sapiens (QuantitativeBiology/ai-hackathon-humangem): Fatty acid oxidation (part 1 of 3)
Organism: Homo sapiens
437 reactions and 70 genes.

- docosatetraenoylcarnitine [cytosol] <=> docosatetraenoylcarnitine [mitochondria]. Transport into the Mitochondria (Carnitine), encoded by SLC25A20.
- 2(S)-pristanal + H2O + NAD+ => 2 H+ + NADH + (2S)-pristanic acid in the cytosol. Aldehyde Dehydrogenase (Pristanal, NAD) (EC 1.2.1.-), encoded by ALDH3A2. PMID 11591435, 8528251.
- ATP + CoA + (2S)-pristanic acid => AMP + PPi + pristanoyl-CoA in the cytosol. fatty-acid-CoA ligase (EC 6.2.1.3), encoded by SLC27A2. PMID 11591435.
- eicosanoylcarnitine [cytosol] <=> eicosanoylcarnitine [mitochondria]. Transport into the Mitochondria (Carnitine), encoded by SLC25A20.
- L-palmitoylcarnitine [cytosol] <=> L-palmitoylcarnitine [mitochondria]. C160 Transport into the Mitochondria, encoded by SLC25A20. PMID 14598172.
- palmitoleoyl-carnitine [cytosol] <=> palmitoleoyl-carnitine [mitochondria]. C161 Transport into the Mitochondria (EC 2.3.1.21), encoded by SLC25A20.
- stearoylcarnitine [cytosol] <=> stearoylcarnitine [mitochondria]. C180 Transport into the Mitochondria, encoded by SLC25A20. PMID 14598172.
- arachidonyl-carnitine [cytosol] <=> arachidonyl-carnitine [mitochondria]. Arachidonic Acid Transport into the Mitochondria, encoded by SLC25A20. PMID 14598172.
- docosahexaenoylcarnitine [cytosol] <=> docosahexaenoylcarnitine [mitochondria]. C226 Transport into the Mitochondria, no gene assigned. PMID 14598172.
- (7Z,10Z,13Z,16Z,19Z)-docosapentaenoylcarnitine [cytosol] <=> (7Z,10Z,13Z,16Z,19Z)-docosapentaenoylcarnitine [mitochondria]. Transport into the Mitochondria (Carnitine), encoded by SLC25A20.
- (4Z,7Z,10Z,13Z,16Z)-docosapentaenoylcarnitine [cytosol] <=> (4Z,7Z,10Z,13Z,16Z)-docosapentaenoylcarnitine [mitochondria]. Transport into the Mitochondria (Carnitine) (EC 3.5.4.12), encoded by SLC25A20.
- eicosatrienoylcarnitine [cytosol] <=> eicosatrienoylcarnitine [mitochondria]. Transport into the Mitochondria (Carnitine), encoded by SLC25A20.
- 2,6-dimethylheptanoyl-carnitine [cytosol] <=> 2,6-dimethylheptanoyl-carnitine [mitochondria]. Transport of 2, 6 Dimethylheptanoyl Carnitine, Mitochondrial (EC 2.5.1.1), no gene assigned.
- 4,8-dimethylnonanoylcarnitine [cytosol] <=> 4,8-dimethylnonanoylcarnitine [mitochondria]. 4, 8 Dimethylnonanoyl Carnitine Transport, Mitochondrial (EC 2.3.1.21), no gene assigned. PMID 9299016, 9819701.
- (8Z,11Z,14Z,17Z)-eicosatetraenoylcarnitine [cytosol] <=> (8Z,11Z,14Z,17Z)-eicosatetraenoylcarnitine [mitochondria]. Transport of 8Z,11Z,14Z,17Z-Eicosatetraenoylcarnitine, Mitochondrial, encoded by SLC25A20.
- H2O + cis-tetradec-7-enoyl-[ACP] (N-C14:1) <=> (9E)-tetradecenoic acid + [ACP] + H+ in the cytosol. Fatty-Acyl-Acp Hydrolase (EC 3.1.2.14), encoded by OLAH. PMID 9159116.
- H2O + cis-hexadec-9-enoyl-[ACP] (N-C16:1) <=> [ACP] + H+ + palmitolate in the cytosol. Fatty-Acyl-Acp Hydrolase (EC 3.1.2.14), encoded by OLAH. PMID 9159116.
- H2O + Octadecanoyl-ACP (N-C18:0ACP) <=> [ACP] + H+ + stearate in the cytosol. Fatty-Acyl-Acp Hydrolase (EC 3.1.2.14), encoded by OLAH. PMID 9159116.
- H2O + cis-octadec-11-enoyl-[ACP] (N-C18:1) <=> [ACP] + H+ + oleate in the cytosol. Fatty-Acyl-Acp Hydrolase (EC 3.1.2.14), encoded by OLAH. PMID 9159116.
- H2O + linoleic acid ACP (all cis) <=> [ACP] + H+ + linoleate in the cytosol. Fatty-Acyl-Acp Hydrolase (EC 3.1.2.14), no gene assigned. PMID 9159116.
- H2O + linoelaidic acid ACP (all trans) <=> (6Z,9Z)-octadecadienoic acid + [ACP] + H+ in the cytosol. Fatty-Acyl-Acp Hydrolase (EC 3.1.2.14), no gene assigned. PMID 9159116.
- H2O + Octadecynoyl-ACP (N-C18:2ACP) <=> [ACP] + H+ + linoleate in the cytosol. Fatty-Acyl-Acp Hydrolase (EC 3.1.2.14), encoded by OLAH. PMID 9159116.
- ATP + CoA + palmitolate => (2E)-hexadecenoyl-CoA + AMP + PPi in the cytosol. Long-Chain-Fatty-Acid-Coa Ligase (EC 6.2.1.3), encoded by ACSL4 or ACSL3 or ACSBG2 or SLC27A2 or ACSL1 or ACSL6 or ACSL5. PMID 8584017.
- (2E)-hexadecenoyl-CoA + L-carnitine <=> CoA + hexadecenoylcarnitine(9) in the cytosol. Carnitine O-Palmitoyltransferase (EC 2.3.1.21), encoded by CPT1A or CPT1C or CPT1B.
- hexadecenoylcarnitine(9) [cytosol] <=> hexadecenoylcarnitine(9) [mitochondria]. C161 Transport into the Mitochondria (EC 2.3.1.21), encoded by SLC25A20.
- CoA + hexadecenoylcarnitine(9) <=> (2E)-hexadecenoyl-CoA + L-carnitine in the mitochondria. C161 Transport into the Mitochondria (EC 2.3.1.21), encoded by CPT2.
- (2E)-hexadecenoyl-CoA + 4 CoA + 3 FAD + 4 H2O + 4 NAD+ => 4 acetyl-CoA + 3 FADH2 + 4 H+ + 4 NADH + octanoyl-CoA in the mitochondria. Beta Oxidation Fatty Acid (EC 4.2.1.74), encoded by ACADM or ACADS.
- CoA + 3-oxo-cis-8-tetradecenoyl-CoA <=> acetyl-CoA + cis-6-dodecenoyl-CoA in the mitochondria. acetyl-CoA C-acyltransferase (EC 2.3.1.16), encoded by HADHA or HADHB or ACAA2. PMID 10407780, 7775433.
- O2 + cis-6-dodecenoyl-CoA => H2O2 + trans,cis-lauro-2,6-dienoyl-CoA in the mitochondria. acyl-CoA oxidase (EC 1.3.3.6), encoded by ACADVL or ACADL. PMID 11356164, 7775433.
- NADP+ + octanoyl-CoA <=> (2E)-octenoyl-CoA + H+ + NADPH in the mitochondria. trans-oct-2-enoyl-CoA reductase (EC 1.3.1.38), encoded by MECR. PMID 12654921.
- NADP+ + palmitoyl-CoA <=> (2E)-hexadecenoyl-CoA + H+ + NADPH in the mitochondria. trans-hexadec-2-enoyl-CoA reductase (EC 1.3.1.38), encoded by MECR. PMID 12654921.
- CoA + octadecenoylcarnitine(5) <=> L-carnitine + oleoyl-CoA in the mitochondria. Transport of octadecenoyl-CoA into Mitochondrial Matrix (EC 2.3.1.21), encoded by CPT2. PMID 1528846, 1988962.
- (9E)-octadecenoylcarnitine + CoA <=> (2E)-octadecenoyl-CoA + L-carnitine in the mitochondria. Carnitine Transferase (EC 2.6.1.1), encoded by CPT2.
- CoA + hexacosanoylcarnitine <=> hexacosanoyl-CoA + L-carnitine in the mitochondria. Carnitine Transferase (EC 2.3.1.21), encoded by CPT2.
- CoA + tetracosanoylcarnitine <=> L-carnitine + tetracosanoyl-CoA in the mitochondria. Transport into the Mitochondria (Carnitine) (EC 2.3.1.21), encoded by CPT2.
- CoA + Alpha-Linolenyl Carnitine <=> L-carnitine + linolenoyl-CoA in the mitochondria. Carnitine Transferase (EC 2.3.1.21), encoded by CPT2.
- (15Z)-tetracosenoylcarnitine + CoA <=> (15Z)-tetracosenoyl-CoA + L-carnitine in the mitochondria. Carnitine Transferase (EC 2.1.1.28), encoded by CPT2.
- (9Z,12Z,15Z,18Z,21Z)-tetracosapentaenoylcarnitine + CoA <=> (9Z,12Z,15Z,18Z,21Z)-tetracosapentaenoyl-CoA + L-carnitine in the mitochondria. Carnitine Transferase (EC 2.3.1.21), encoded by CPT2.
- (6Z,9Z,12Z,15Z,18Z)-tetracosapentaenoylcarnitine + CoA <=> (6Z,9Z,12Z,15Z,18Z)-tetracosapentaenoyl-CoA + L-carnitine in the mitochondria. Carnitine Transferase (EC 2.3.1.21), encoded by CPT2.
- (9Z,12Z,15Z,18Z)-tetracosatetraenoylcarnitine + CoA <=> (9Z,12Z,15Z,18Z)-tetracosatetraenoyl-CoA + L-carnitine in the mitochondria. Carnitine Transferase (EC 3.6.1.15), encoded by CPT2.
- L-carnitine [mitochondria] + propanoyl-CoA [cytosol] <=> L-carnitine [cytosol] + propanoyl-CoA [mitochondria]. Active Transport, no gene assigned. PMID 12133002, 4475632, 5810070.
- L-carnitine + oleoyl-CoA <=> CoA + octadecenoylcarnitine(5) in the cytosol. Transport of octadecenoyl-CoA into Mitochondrial Matrix (EC 2.3.1.21), encoded by CPT1A or CPT1C or CPT1B. PMID 1988962.
- octadecenoylcarnitine(5) [cytosol] <=> octadecenoylcarnitine(5) [mitochondria]. C181 Transport into the Mitochondria (EC 2.3.1.21), encoded by SLC25A20. PMID 14598172.
- (2E)-octadecenoyl-CoA + L-carnitine <=> (9E)-octadecenoylcarnitine + CoA in the cytosol. Carnitine O-Palmitoyltransferase (EC 2.3.1.21), encoded by CPT1A or CPT1C or CPT1B.
- (9E)-octadecenoylcarnitine [cytosol] <=> (9E)-octadecenoylcarnitine [mitochondria]. Transport of (9E)-Octadecenoylcarnitine, Mitochondrial (EC 2.3.1.21), encoded by SLC25A20.
- L-carnitine + linolenoyl-CoA <=> CoA + Alpha-Linolenyl Carnitine in the cytosol. Carnitine O-Palmitoyltransferase (EC 2.3.1.21), encoded by CPT1A or CPT1B.
- Alpha-Linolenyl Carnitine [cytosol] <=> Alpha-Linolenyl Carnitine [mitochondria]. Transport into the Mitochondria (Carnitine), encoded by SLC25A20.
- decanoyl-CoA + L-carnitine <=> CoA + Decanoyl Carnitine in the cytosol. Production of Decanoylcarnitine (EC 2.3.1.21), encoded by CPT1A or CPT1B. PMID 18767270, 18075239.
- L-carnitine + decenoyl-CoA <=> CoA + Decenoyl Carnitine in the cytosol. Production of Decenoylcarnitine (EC 2.3.1.21), encoded by CPT1A or CPT1C or CPT1B. PMID 7551818.
- L-carnitine + 2-trans-4-cis-decadienoyl-CoA <=> CoA + Decadienoyl Carnitine in the cytosol. Production of Decadienoylcarnitine (EC 2.3.1.21), encoded by CPT1A or CPT1C or CPT1B. PMID 19578400.
- L-carnitine + sebacoyl-CoA <=> CoA + Sebacoyl Carnitine in the cytosol. Production of Sebacoylcarnitine (EC 2.3.1.21), encoded by CPT1A or CPT1C or CPT1B. PMID 20173117.
- Sebacoyl Carnitine [peroxisome] <=> Sebacoyl Carnitine [cytosol]. Transport of Sebacoyl Carnitine into Cytosol, encoded by SLC25A20. PMID 18264800, 11001805, 10486279, 11257506.
- (S)-hydroxydecanoyl-CoA + L-carnitine <=> CoA + 3-Hydroxydecanoylcarnitine in the cytosol. Production of 3-Ohdecanoylcarnitinec (EC 2.3.1.21), encoded by CPT1A or CPT1C or CPT1B. PMID 10657396, 15794660.
- (2E)-dodecenoyl-CoA + L-carnitine <=> CoA + Dodecenoyl Carnitine in the cytosol. Production of Dodecenoylcarnitine (EC 2.3.1.21), encoded by CPT1A or CPT1C or CPT1B. PMID 18678604.
- (S)-3-hydroxydodecanoyl-CoA + L-carnitine <=> CoA + 3-Hydroxydodecanoylcarnitine in the cytosol. Production of 3-Ohdodecanoylcarnitinec (EC 2.3.1.21), encoded by CPT1A or CPT1C or CPT1B. PMID 10657396, 15794660.
- L-carnitine + tetradecenoyl-CoA <=> CoA + Tetradecenoyl Carnitine in the cytosol. Production of Tetradecenoylcarnitine (EC 2.3.1.21), encoded by CPT1A or CPT1C or CPT1B. PMID 19327992, 18670371, 15466478, 11433098.
- L-carnitine + 3-hydroxy tetradecenoyl-7-CoA <=> CoA + 3-Hydroxy Tetradecenoyl-7-Carnitine in the cytosol. Production of 3-Hydroxytetradecenoyl Carnitine (EC 2.3.1.21), encoded by CPT1A or CPT1C or CPT1B. PMID 21281499.
- L-carnitine + tetradecadienoyl-CoA <=> CoA + Tetradecadienoyl Carnitine in the cytosol. Production of Tetradecadienoylcarnitine (EC 2.3.1.21), encoded by CPT1A or CPT1C or CPT1B. PMID 11433098.
- L-carnitine + 3-hydroxy trans5,8tetradecadienoyl-CoA <=> CoA + 3-Hydroxy Trans5,8Tetradecadienoyl Carnitine in the cytosol. Production of 3-Hydroxytetradeca Dienoyl Carnitine (EC 2.3.1.21), encoded by CPT1A or CPT1C or CPT1B. PMID 21281499.
- (S)-3-hydroxytetradecanoyl-CoA + L-carnitine <=> CoA + 3-Hydroxy-Tetradecanoyl Carnitine in the cytosol. Production of 3-Hydroxytetradecanoylcarnitine (EC 2.3.1.21), encoded by CPT1A or CPT1C or CPT1B. PMID 15896654.
- L-carnitine + 3-hydroxyhexadecenoyl-CoA <=> CoA + 3-Hydroxyhexadecenoylcarnitine in the cytosol. Production of 3-Hydroxyhexadecenoylcarnitine (EC 2.3.1.21), encoded by CPT1A or CPT1C or CPT1B. PMID 15794660.
- L-carnitine + 3-hydroxy trans7,10-hexadecadienoyl-CoA <=> CoA + 3-Hydroxy Trans7,10-Hexadecadienoyl Carnitine in the cytosol. Production of 3-Hydroxy Hexadecadienoyl Carnitine (EC 2.3.1.21), encoded by CPT1A or CPT1C or CPT1B. PMID 21281499.
- L-carnitine + hexadecanedioyl-CoA <=> CoA + hexadecanedioic acid mono-L-carnitine ester in the cytosol. Production of Hexadecanedioylcarnitine (EC 2.3.1.21), encoded by CPT1A or CPT1C or CPT1B. PMID 20173117. Journal of lipid research vol 15(1974)
- L-carnitine + 3-hydroxyhexadecanoyl-CoA <=> CoA + 3-Hydroxyhexadecanoylcarnitine in the cytosol. Production of 3-Hydroxyhexadecanoylcarnitinec (EC 2.3.1.21), encoded by CPT1A or CPT1C or CPT1B. PMID 15794660.
- L-carnitine + 3-hydroxyoctadecenoyl-CoA <=> CoA + 3-Hydroxy-Octadecenoyl Carnitine in the cytosol. Production of 3-Hydroxyoctadecenoylcarnitinec (EC 2.3.1.21), encoded by CPT1A or CPT1C or CPT1B. PMID 15794660.
- L-carnitine + 3-hydroxyoctadecadienoyl-CoA <=> CoA + 3-Hydroxyoctadecadienoylcarnitine in the cytosol. Production of 3-Hydroxyoctadecadienoylcarnitine (EC 2.3.1.21), encoded by CPT1A or CPT1C or CPT1B. PMID 15794660.
- L-carnitine + (S)-3-hydroxyoctadecanoyl-CoA <=> CoA + 3-Hydroxyoctadecanoyl Carnitine in the cytosol. Production of 3-Hydroxyoctadecanoylcarnitine (EC 2.3.1.21), encoded by CPT1A or CPT1C or CPT1B. PMID 7977144.
- (R)-3-hydroxybutanoyl-CoA + L-carnitine <=> CoA + 3-Hydroxy Butyryl Carnitine in the cytosol. Production of 3-Hydroxybytyryl Carnitinec (EC 2.3.1.21), encoded by CPT1A or CPT1C or CPT1B. PMID 17442642.
- isovaleryl-CoA + L-carnitine <=> CoA + Isovaleryl Carnitine in the cytosol. Production of Isovalerylcarnitine (EC 2.3.1.21), encoded by CPT1A or CPT1C or CPT1B. PMID 20807522, 20591710.
- L-carnitine + tiglyl-CoA <=> CoA + Tiglyl Carnitine in the cytosol. Production of Tiglylcarnitine (EC 2.3.1.21), encoded by CPT1A or CPT1B. PMID 8930414, 14518824.
- hexanoyl-CoA + L-carnitine <=> CoA + Hexanoyl Carnitine in the cytosol. Production of Hexanoylcarnitine (EC 2.3.1.21), encoded by CPT1A or CPT1C or CPT1B. PMID 8214594, 8496747, 8491807.
- L-carnitine + adipoyl-CoA <=> CoA + Adipoyl Carnitine in the cytosol. Production of Adipoylcarnitine (EC 2.3.1.21), encoded by CPT1A or CPT1C or CPT1B.
- Adipoyl Carnitine [peroxisome] <=> Adipoyl Carnitine [cytosol]. Transport of Adipoyl Carnitine into Cytosol, encoded by SLC25A20. PMID 18264800, 11001805, 10486279, 11257506.
- L-carnitine + octenoyl-CoA <=> CoA + Octenoyl Carnitine in the cytosol. Production of Ocetenoylcarnitine (EC 2.3.1.21), encoded by CPT1A or CPT1C or CPT1B. PMID 16046200.
- L-carnitine + suberyl-CoA <=> CoA + Suberyl Carnitine in the cytosol. Production of Suberylcarnitine (EC 2.3.1.21), encoded by CPT1A or CPT1C or CPT1B.
- Suberyl Carnitine [peroxisome] <=> Suberyl Carnitine [cytosol]. Transport of Suberyl Carnitine into Cytosol, encoded by SLC25A20. PMID 18264800, 11001805, 10486279, 11257506.
- L-carnitine + dodecanedioyl-CoA <=> CoA + Dodecanedioyl Carnitine in the cytosol. Formation of Dodecanedioyl Carnitine (EC 2.3.1.21), encoded by CPT1A or CPT1C or CPT1B. PMID 16146704.
- Dodecanedioyl Carnitine [peroxisome] <=> Dodecanedioyl Carnitine [cytosol]. Transport of Dodecanedioyl Carnitine into Cytosol, encoded by SLC25A20. PMID 18264800, 11001805, 10486279, 11257506.
- L-carnitine + succinyl-CoA <=> CoA + Succinyl Carnitine in the cytosol. Succ->C4Dcc (EC 2.3.1.21), encoded by CPT1A or CPT1C or CPT1B. PMID 15060085.
- Succinyl Carnitine [peroxisome] <=> Succinyl Carnitine [cytosol]. Transport of Succinyl Carnitine into Cytosol, encoded by SLC25A20. PMID 18264800, 11001805, 10486279, 11257506.
- glutaryl-CoA + H+ + L-carnitine <=> CoA + Glutaryl Carnitine in the cytosol. Production of Glutaryl Carnitine (EC 2.3.1.21), encoded by CPT1A or CPT1C or CPT1B. PMID 16602100. http://www.perkinelmergenetics.com/GlutaricAcidemiaTypeI.html
- L-carnitine + 3-hydroxyisovaleryl-CoA <=> CoA + 3-Hydroxy-Isovaleryl Carnitine in the cytosol. (3-Hydroxyisovalerylcoa->3-Hydroxyisovalerylcarnitine) (EC 2.3.1.21), encoded by CPT1A or CPT1B. PMID 8582058. http://www.perkinelmergenetics.com/3Hydroxy3MethylglutarylCoALyaseDeficiency.html
- L-carnitine + 11-octadecenoyl-CoA <=> CoA + (11Z)-octadecenoylcarnitine in the cytosol. Transport of 11-Octadecenoyl Carnitine into the Mitochondrial Matrix, encoded by CPT1A or CPT1C or CPT1B. PMID 10856709, 9063439, 11257506.
- (11Z)-octadecenoylcarnitine [cytosol] <=> (11Z)-octadecenoylcarnitine [mitochondria]. Transport of 11-Octadecenoyl Carnitine into the Mitochondrial Matrix, encoded by SLC25A20. PMID 10856709, 9063439, 11257506.
- CoA + (11Z)-octadecenoylcarnitine <=> L-carnitine + 11-octadecenoyl-CoA in the mitochondria. Transport of 11-Octadecenoyl Carnitine into the Mitochondrial Matrix (EC 2.3.1.21), encoded by CPT2. PMID 10856709, 9063439, 11257506.
- CoA + Octadecenoyl Carnitine (Hypothetical, Position Of Double Bond Unknown) <=> L-carnitine + octadecenoyl-CoA in the mitochondria. Transport of octadecenoyl-CoA into Mitochondrial Matrix (EC 2.3.1.21), encoded by CPT2. PMID 10856709, 9063439, 11257506.
- FAD + H2O + octadecenoyl-CoA => FADH2 + 3-hydroxyoctadecenoyl-CoA in the mitochondria. Fatty Acid Beta Oxidation (C18:1->C18:1Oh), Mitochondrial, encoded by ACADVL and HADHA. PMID 9510849.
- 3-hydroxyoctadecenoyl-CoA [mitochondria] <=> 3-hydroxyoctadecenoyl-CoA [cytosol]. Transport of 3-Hydroxyoctadecenoylcoa from Mitochondria into the Cytosol, encoded by DBI. PMID 20511713, 11859412, 16908521, 8001684.
- 5 CoA + 4 FAD + 5 H2O + 5 NAD+ + 11-octadecenoyl-CoA => 5 acetyl-CoA + 4 FADH2 + 5 H+ + 5 NADH + octanoyl-CoA in the mitochondria. Beta Oxidation Fatty Acid (EC 4.2.1.74), encoded by ACADM or ACADS.
- CoA + FAD + H2O + NAD+ + 11-octadecenoyl-CoA => acetyl-CoA + FADH2 + H+ + NADH + palmitoleoyl-CoA in the mitochondria. Fatty Acid Beta Oxidation (C18:1->C16:1), Mitochondrial, encoded by ACADVL and HADHA and HADHB. PMID 20195903, 20490924, 17143551.
- 4 CoA + 3 FAD + 4 H2O + 4 NAD+ + palmitoleoyl-CoA => 4 acetyl-CoA + 3 FADH2 + 4 H+ + 4 NADH + octanoyl-CoA in the mitochondria. Beta Oxidation Fatty Acid (EC 4.2.1.74), encoded by ACADM or ACADS.
- CoA + FAD + H2O + NAD+ + palmitoleoyl-CoA => (7Z)-tetradecenoyl-CoA + acetyl-CoA + FADH2 + H+ + NADH in the mitochondria. Fatty Acid Beta Oxidation (C16:1->C14:1), Mitochondrial, encoded by ACADVL and HADHA and HADHB. PMID 20195903, 20490924, 17143551.
- (7Z)-tetradecenoyl-CoA + CoA + FAD + H2O + NAD+ => acetyl-CoA + FADH2 + H+ + NADH + 5-dodecenoyl-CoA in the mitochondria. Fatty Acid Beta Oxidation (C14:1->C12:1), Mitochondrial, encoded by ACADVL and HADHA and HADHB. PMID 20195903, 20490924, 17143551.
- CoA + FAD + H2O + NAD+ + 5-dodecenoyl-CoA => acetyl-CoA + FADH2 + H+ + NADH + trans-3-decenoyl-CoA in the mitochondria. Fatty Acid Beta Oxidation (C12:1->C10:1), Mitochondrial, encoded by ACADM and ECHS1 and HADH and ACAA2. PMID 20195903, 20490924, 17143551.
- (7Z)-tetradecenoyl-CoA + FAD + H2O => FADH2 + 3-hydroxy tetradecenoyl-7-CoA in the mitochondria. Fatty Acid Beta Oxidation (C14:1->C14:1Oh), Mitochondrial, encoded by ACADVL and HADHA. PMID 21281499.
- 3-hydroxy tetradecenoyl-7-CoA [mitochondria] <=> 3-hydroxy tetradecenoyl-7-CoA [cytosol]. transport of 3-hydroxytetradecenoyl-CoA from mitochondria into cytosol, encoded by DBI. PMID 20511713, 11859412, 16908521, 8001684.
- FAD + H2O + palmitoleoyl-CoA => FADH2 + 3-hydroxyhexadecenoyl-CoA in the mitochondria. Production of 3-Hydroxyhexadecenoylcoa, encoded by ACADVL and HADHA. PMID 9510849, 10657369.
- 3-hydroxyhexadecenoyl-CoA [mitochondria] <=> 3-hydroxyhexadecenoyl-CoA [cytosol]. Transport of 3-Hydroxyhexadecenoylcoa from Mitochondria into the Cytosol, encoded by DBI. PMID 20511713, 11859412, 16908521, 8001684.
- L-carnitine + octadecenoyl-CoA <=> CoA + Octadecenoyl Carnitine (Hypothetical, Position Of Double Bond Unknown) in the cytosol. Transport of octadecenoyl-CoA into Mitochondrial Matrix, encoded by CPT1A or CPT1C or CPT1B. PMID 10856709, 9063439, 11257506.
- Octadecenoyl Carnitine (Hypothetical, Position Of Double Bond Unknown) [cytosol] <=> Octadecenoyl Carnitine (Hypothetical, Position Of Double Bond Unknown) [mitochondria]. Transport of octadecenoyl-CoA into Mitochondrial Matrix, encoded by SLC25A20. PMID 10856709, 9063439, 11257506.
- CoA + FAD + H2O + linolenoyl-CoA + NAD+ => acetyl-CoA + FADH2 + H+ + NADH + 7,10,13-hexadecatrienoyl-CoA in the mitochondria. Fatty Acid Beta Oxidation (C18:3->C16:3), Mitochondrial, encoded by ACADVL and HADHA and HADHB. PMID 20195903, 20490924, 17143551.
- CoA + FAD + H2O + NAD+ + 7,10,13-hexadecatrienoyl-CoA => acetyl-CoA + FADH2 + H+ + NADH + 5,8,11-tetradecatrienoyl-CoA in the mitochondria. Fatty Acid Beta Oxidation (C16:3->C14:3), Mitochondrial, encoded by ACADVL and HADHA and HADHB. PMID 20195903, 20490924, 17143551.
- CoA + FAD + H2O + NAD+ + 5,8,11-tetradecatrienoyl-CoA => acetyl-CoA + FADH2 + H+ + NADH + 3,6,9-dodecatrienoyl-CoA in the mitochondria. Fatty Acid Beta Oxidation (C14:3->C12:3), Mitochondrial, encoded by ACADVL and HADHA and HADHB. PMID 20195903, 20490924, 17143551.
- 3,6,9-dodecatrienoyl-CoA => 2,6,9-dodecatrienoyl-CoA in the mitochondria. Isomerization (C12:3), Mitochondrial (EC 5.3.3.8), encoded by ECI1. PMID 15351645.
- CoA + H2O + NAD+ + 2,6,9-dodecatrienoyl-CoA => acetyl-CoA + H+ + NADH + 4,7-decadienoyl-CoA in the mitochondria. Fatty Acid Beta Oxidation (C12:3->C10:2), Mitochondrial, encoded by ECHS1 and HADH and ACAA2. PMID 20195903, 20490924, 17143551.
- FAD + 4,7-decadienoyl-CoA => FADH2 + 2,4,7-decatrienoyl-CoA in the mitochondria. Fatty Acid Beta Oxidation (C10:2->C10:3), Mitochondrial (EC 1.3.8.7), encoded by ACADM. PMID 15337167.
- H+ + NADPH + 2,4,7-decatrienoyl-CoA => NADP+ + 3,7-decadienoyl-CoA in the mitochondria. Fatty Acid Beta Oxidation (C10:3->C10:2), Mitochondrial (EC 1.3.1.124), encoded by DECR1. PMID 7818482.
- 3,7-decadienoyl-CoA => 2,7-decadienoyl-CoA in the mitochondria. Isomerization (C10:2), Mitochondrial (EC 5.3.3.8), encoded by ECI1. PMID 15351645.
- CoA + H2O + NAD+ + 2,7-decadienoyl-CoA => acetyl-CoA + H+ + NADH + 5-octenoyl-CoA in the mitochondria. Fatty Acid Beta Oxidation (C10:2->C8:1), Mitochondrial, encoded by ECHS1 and HADH and ACAA2. PMID 20195903, 20490924, 17143551.
- CoA + FAD + H2O + NAD+ + 5-octenoyl-CoA => acetyl-CoA + FADH2 + H+ + NADH + 3-hexenoyl-CoA in the mitochondria. Fatty Acid Beta Oxidation (C8:1->C6:1), Mitochondrial, encoded by ACADM and ECHS1 and HADH and ACAA2. PMID 20195903, 20490924, 17143551.
- 3-hexenoyl-CoA => (2E)-hexenoyl-CoA in the mitochondria. Isomerization (C6:1), Mitochondrial (EC 5.3.3.8), encoded by ECI1. PMID 15351645.
- (2E)-hexenoyl-CoA + H+ + NADPH <=> hexanoyl-CoA + NADP+ in the mitochondria. trans-hex-2-enoyl-CoA reductase (EC 1.3.1.38), encoded by MECR. PMID 12654921.
- H2O + hexanoyl-CoA => CoA + H+ + hexanoic acid in the mitochondria. Hexanoyl-CoA hydrolase, Mitochondrial (EC 3.1.2.2), encoded by ACOT9.
- H2O + 7,10,13-hexadecatrienoyl-CoA => CoA + H+ + (Z,Z,Z)-7,10,13-hexadecatrienoic acid in the mitochondria. Hydrolysis of 7, 10, 13-Hexadecatrienoylcoa to 7, 10, 13-Hexadecatrienoic Acid (EC 3.1.2.2), encoded by ACOT7 or ACOT8 or ACOT13 or ACOT2. PMID 11755680.
- 5 CoA + 4 FAD + 5 H2O + 5 NAD+ + oleoyl-CoA => 5 acetyl-CoA + 4 FADH2 + 5 H+ + 5 NADH + octanoyl-CoA in the mitochondria. Beta Oxidation Fatty Acid (EC 4.2.1.74), encoded by ACADM or ACADS.
- ATP + CoA + elaidate => (2E)-octadecenoyl-CoA + AMP + PPi in the cytosol. fatty-acid-CoA ligase (EC 6.2.1.3), encoded by ACSL1. PMID 15292367.
- ATP + butyrate + CoA => AMP + butyryl-CoA + PPi in the mitochondria. fatty-acid-CoA ligase (butanoate), mitochondrial (EC 6.2.1.2), encoded by ACSM1. PMID 11470804, 3297476.
- 7 CoA + 7 FAD + 7 H2O + 7 NAD+ + palmitoyl-CoA => 8 acetyl-CoA + 7 FADH2 + 7 H+ + 7 NADH in the mitochondria. Beta Oxidation of Long Chain Fatty Acid (EC 1.3.8.7), encoded by ACADM or ACADS. PMID 2565344, 3035565.
- 4 CoA + 4 FAD + 4 H2O + 4 NAD+ + palmitoyl-CoA => 4 acetyl-CoA + 4 FADH2 + 4 H+ + 4 NADH + octanoyl-CoA in the mitochondria. Beta Oxidation of Long Chain Fatty Acid (EC 4.2.1.74), encoded by ACADM or ACADS.
- 7 CoA + 7 FAD + 7 H2O + heptadecanoyl-CoA + 7 NAD+ => 7 acetyl-CoA + 7 FADH2 + 7 H+ + 7 NADH + propanoyl-CoA in the mitochondria. Beta Oxidation of Long Chain Fatty Acid (Odd Chain) (EC 1.3.8.7), encoded by ACADM. PMID 2565344.
- (6Z,9Z)-octadecadienoyl-CoA + 5 CoA + 3 FAD + 5 H2O + 5 NAD+ => 5 acetyl-CoA + 3 FADH2 + 5 H+ + 5 NADH + octanoyl-CoA in the mitochondria. Beta Oxidation of Fatty Acid (EC 4.2.1.74), encoded by ACADM or ACADS.
- 5 CoA + 2 FAD + gamma-linolenoyl-CoA + 5 H2O + 5 NAD+ => 5 acetyl-CoA + 2 FADH2 + 5 H+ + 5 NADH + octanoyl-CoA in the peroxisome. Beta Oxidation of Long Chain Fatty Acid (EC 4.2.1.74), encoded by (ACAA1 and HSD17B4 and ACOX1) or (ACAA1 and EHHADH and ACOX1).
- 3-oxo-all-cis-6,9,12,15,18-tetracosapentaenoyl-CoA + CoA + 2 H+ <=> (7Z,10Z,13Z,16Z)-docosatetraenoyl-CoA + acetyl-CoA in the peroxisome. acetyl-CoA C-acyltransferase (EC 2.3.1.16), encoded by ACAA1. PMID 11734209.
- (7Z,10Z,13Z,16Z)-docosatetraenoyl-CoA + CoA + FAD + H2O + NAD+ => acetyl-CoA + arachidonoyl-CoA + FADH2 + H+ + NADH in the peroxisome. Beta Oxidation of Long Chain Fatty Acid (EC 4.2.1.74), encoded by (ACAA1 and HSD17B4 and ACOX1) or (ACAA1 and EHHADH and ACOX1).
- arachidonoyl-CoA + L-carnitine => arachidonyl-carnitine + CoA in the peroxisome. palmitoyl-CoA:L-carnitine O-palmitoyltransferase (EC 2.3.1.21), encoded by CPT1A and CPT2. PMID 1735445, 1988962, 2355017, 6361812, 7892212.
- arachidonoyl-CoA + FAD => FADH2 + 2,5,8,11,14-eicosapentaenoyl-CoA in the peroxisome. Fatty Acid Beta Oxidation (C20:4->C20:5), Peroxisomal (EC 1.3.3.6), encoded by ACOX1. PMID 18536048, 17458872.
- CoA + H2O + NAD+ + 2,5,8,11,14-eicosapentaenoyl-CoA => acetyl-CoA + H+ + NADH + 3,6,9,12-octadecatetraenoyl-CoA in the peroxisome. Fatty Acid Beta Oxidation (C20:5->C18:4), Peroxisomal, encoded by ACAA1 and EHHADH and HSD17B4. PMID 20064629.
- 3,6,9,12-octadecatetraenoyl-CoA => 2,6,9,12-octadecatetraenoyl-CoA in the peroxisome. Isomerization (C18:4), Peroxisomal, encoded by EHHADH or ECI2. PMID 1495956, 2303409, 10419495, 3582650.
- CoA + H2O + NAD+ + 2,6,9,12-octadecatetraenoyl-CoA => acetyl-CoA + H+ + NADH + 4,7,10-hexadecatrienoyl-CoA in the peroxisome. Fatty Acid Beta Oxidation (C18:4->C16:3), Peroxisomal, encoded by ACAA1 and EHHADH and HSD17B4. PMID 20064629.
- FAD + 4,7,10-hexadecatrienoyl-CoA => FADH2 + 2,4,7,10-hexadecatetraenoyl-CoA in the peroxisome. Fatty Acid Beta Oxidation (C16:3->C16:4), Peroxisomal (EC 1.3.3.6), encoded by ACOX1. PMID 18536048, 17458872.
- H+ + NADPH + 2,4,7,10-hexadecatetraenoyl-CoA => NADP+ + 3,7,10-hexadecatrienoyl-CoA in the peroxisome. Fatty Acid Beta Oxidation (C16:4->C16:3), Peroxisomal (EC 1.3.1.124), encoded by DECR2. PMID 11514237.
- 3,7,10-hexadecatrienoyl-CoA => 2,7,10-hexadecatrienoyl-CoA in the peroxisome. Isomerization (C16:3), Peroxisomal, encoded by EHHADH or ECI2. PMID 1495956, 2303409, 10419495, 3582650.
- CoA + H2O + NAD+ + 2,7,10-hexadecatrienoyl-CoA => acetyl-CoA + (5Z,8Z)-tetradecadienoyl-CoA + H+ + NADH in the peroxisome. Fatty Acid Beta Oxidation (C16:3->C14:2), Peroxisomal, encoded by ACAA1 and EHHADH and HSD17B4. PMID 20558530.
- (5Z,8Z)-tetradecadienoyl-CoA + CoA + FAD + H2O + NAD+ => acetyl-CoA + FADH2 + H+ + NADH + 3,6-dodecadienoyl-CoA in the peroxisome. Fatty Acid Beta Oxidation (C14:2->C12:2), Peroxisomal, encoded by ACAA1 and EHHADH and HSD17B4 and ACOX1. PMID 20558530.
- 3,6-dodecadienoyl-CoA => 2,6-dodecadienoyl-CoA in the peroxisome. Isomerization (C12:2), Peroxisomal, encoded by EHHADH or ECI2. PMID 1495956, 2303409, 10419495, 3582650.
- CoA + H2O + NAD+ + 2,6-dodecadienoyl-CoA => 4-cis-decenoyl-CoA + acetyl-CoA + H+ + NADH in the peroxisome. Fatty Acid Beta Oxidation (C12:2->C10:1), Peroxisomal, encoded by ACAA1 and EHHADH and HSD17B4. PMID 20558530.
- 4-cis-decenoyl-CoA + FAD => FADH2 + 2-trans-4-cis-decadienoyl-CoA in the peroxisome. long-chain-acyl-CoA dehydrogenase (4-cis-decenoyl-CoA) (EC 1.3.8.8), encoded by ACOX3 or ACOX1. PMID 10407780, 11356167, 8973539, 18536048, 17458872.
- H+ + NADPH + 2-trans-4-cis-decadienoyl-CoA => NADP+ + trans-3-decenoyl-CoA in the peroxisome. Fatty Acid Beta Oxidation (C10:2->C10:1), Peroxisomal (EC 1.3.1.124), encoded by DECR2. PMID 11514237.
- (7Z,10Z,13Z,16Z)-docosatetraenoyl-CoA + H2O => adrenic acid + CoA + H+ in the peroxisome. peroxisomal acyl-CoA thioesterase (EC 4.1.1.65), encoded by ACOT2. PMID 10944470.
- CoA + FAD + H2O + NAD+ + octanoyl-CoA => acetyl-CoA + FADH2 + H+ + hexanoyl-CoA + NADH in the peroxisome. Fatty Acid Beta Oxidation (C8->C6), Peroxisomal, encoded by ACAA1 and EHHADH and HSD17B4 and ACOX1. PMID 11411544.
- CoA + FAD + H2O + hexanoyl-CoA + NAD+ => acetyl-CoA + butyryl-CoA + FADH2 + H+ + NADH in the peroxisome. Fatty Acid Beta Oxidation (C6->C4), Peroxisomal, encoded by ACAA1 and EHHADH and HSD17B4 and ACOX1. PMID 11356164.
- H2O + hexanoyl-CoA => CoA + H+ + hexanoic acid in the peroxisome. Hexanoyl-CoA hydrolase, Peroxisome (EC 3.1.2.-), encoded by ACOT8.
- CoA + eicosanoyl-CoA + FAD + H2O + NAD+ => acetyl-CoA + FADH2 + H+ + NADH + stearoyl-CoA in the mitochondria. Beta Oxidation of Long Chain Fatty Acid (EC 4.2.1.74), encoded by ACADM or ACADS.
- FAD + H2O + stearoyl-CoA => FADH2 + (S)-3-hydroxyoctadecanoyl-CoA in the mitochondria. Fatty Acid Beta Oxidation (C18->C18Oh), Mitochondrial, encoded by ACADVL and HADHA. PMID 11751554.
- (S)-3-hydroxyoctadecanoyl-CoA [mitochondria] <=> (S)-3-hydroxyoctadecanoyl-CoA [cytosol]. diazepam binding inhibitor, acyl-CoA binding protein, encoded by DBI. PMID 20511713, 11859412, 16908521, 8001684.
- CoA + dihomo-gamma-linolenoyl-CoA + FAD + H2O + NAD+ => acetyl-CoA + FADH2 + gamma-linolenoyl-CoA + H+ + NADH in the mitochondria. Beta Oxidation of Fatty Acid (EC 4.2.1.74), encoded by ACADM or ACADS.
- 5 CoA + gamma-linolenoyl-CoA + 5 H2O + 5 NAD+ + 2 O2 => 5 acetyl-CoA + 5 H+ + 2 H2O2 + 5 NADH + octanoyl-CoA in the mitochondria. Beta Oxidation of Fatty Acid (EC 4.2.1.74), encoded by ACADM or ACADS.
- (8Z,11Z,14Z,17Z)-eicosatetraenoyl-CoA + CoA + FAD + H2O + NAD+ => (6Z,9Z,12Z,15Z)-octadecatetraenoyl-CoA + acetyl-CoA + FADH2 + H+ + NADH in the mitochondria. Beta Oxidation Fatty Acid (EC 4.2.1.74), encoded by ACADM or ACADS.
- (6Z,9Z,12Z,15Z)-octadecatetraenoyl-CoA + 5 CoA + FAD + 5 H2O + 5 NAD+ => 5 acetyl-CoA + FADH2 + 5 H+ + 5 NADH + octanoyl-CoA in the mitochondria. Beta Oxidation of Fatty Acid (EC 4.2.1.74), encoded by ACADM or ACADS.
- (6Z,9Z,12Z,15Z)-octadecatetraenoyl-CoA + CoA + FAD + H2O + NAD+ => acetyl-CoA + FADH2 + H+ + NADH + 4,7,10,13-hexadecatetraenoyl-CoA in the mitochondria. Fatty Acid Beta Oxidation (C18:4->C16:4), Mitochondrial, encoded by ACADVL and HADHA and HADHB. PMID 20195903, 20490924, 17143551.
- FAD + 4,7,10,13-hexadecatetraenoyl-CoA => FADH2 + 2,4,7,10,13-hexadecapentaenoyl-CoA in the mitochondria. Fatty Acid Beta Oxidation (C16:4->C16:5), Mitochondrial (EC 1.3.8.-), encoded by ACADVL. PMID 17374501.
- H+ + NADPH + 2,4,7,10,13-hexadecapentaenoyl-CoA => NADP+ + 3,7,10,13-hexadecatetraenoyl-CoA in the mitochondria. Fatty Acid Beta Oxidation (C16:5->C16:4), Mitochondrial (EC 1.3.1.124), encoded by DECR1. PMID 7818482.
- 3,7,10,13-hexadecatetraenoyl-CoA => 2,7,10,13-hexadecatetraenoyl-CoA in the mitochondria. Isomerization (C16:4), Mitochondrial (EC 5.3.3.8), encoded by ECI1. PMID 15351645.
- CoA + H2O + NAD+ + 2,7,10,13-hexadecatetraenoyl-CoA => acetyl-CoA + H+ + NADH + 5,8,11-tetradecatrienoyl-CoA in the mitochondria. Fatty Acid Beta Oxidation (C16:4->C14:3), Mitochondrial, encoded by HADHA and HADHB. PMID 20195903, 20490924, 17143551.
- (7Z,10Z,13Z,16Z)-docosatetraenoyl-CoA + CoA + FAD + H2O + NAD+ => acetyl-CoA + arachidonoyl-CoA + FADH2 + H+ + NADH in the mitochondria. Beta Oxidation of Long Chain Fatty Acid (EC 4.2.1.74), encoded by ACADM or ACADS.
- arachidonoyl-CoA + 9 CoA + 5 FAD + 9 H2O + 9 NAD+ => 10 acetyl-CoA + 5 FADH2 + 9 H+ + 9 NADH in the mitochondria. Beta Oxidation of Long Chain Fatty Acid (EC 1.3.8.7), encoded by ACADM or ACADS. PMID 2565344, 3035565.